Exchange/demand reaction in Enterococcus faecalis B1843
Subsystem of AGORA2 Enterococcus faecalis B1843, a genome-scale metabolic model of Enterococcus faecalis B1843, version 2.01. It holds 180 reactions and 126 genes.

- ATP + H2O → ADP + H+ + phosphate in the cytosol. Demand for ATP, Cytosolic, no gene assigned.
- → DNA replication in the cytosol. DNA replication, encoded by S9M_RS04235 and S9M_RS12090 and S9M_RS11935 and S9M_RS07580 and S9M_RS11565 and S9M_RS15645 and S9M_RS11625 and (S9M_RS18115 or S9M_RS17955 or S9M_RS06500 or S9M_RS04270 or S9M_RS18035 or S9M_RS20985 or S9M_RS06455) and (S9M_RS08315 or S9M_RS10305 or S9M_RS14385) and S9M_RS04255 and S9M_RS07575 and S9M_RS16935 and S9M_RS17025 and unknown gene and S9M_RS11570 and S9M_RS11485 and S9M_RS04260 and S9M_RS11930 and S9M_RS19725 and S9M_RS04240 and S9M_RS09105 and S9M_RS19590 and unknown gene.
- → Protein biosynthesis in the cytosol. Protein biosynthesis, encoded by S9M_RS05050 and (S9M_RS20065 or S9M_RS06920 or S9M_RS05040) and (S9M_RS04015 or S9M_RS04680) and S9M_RS13260 and S9M_RS04985 and S9M_RS05070 and S9M_RS05090 and S9M_RS05100 and S9M_RS20190 and S9M_RS16730 and S9M_RS08475 and S9M_RS04430 and S9M_RS04980 and (S9M_RS07140 or S9M_RS12520) and S9M_RS04990 and S9M_RS19680 and S9M_RS05110 and S9M_RS04230 and S9M_RS05015 and S9M_RS04945 and S9M_RS05060 and S9M_RS19440 and S9M_RS12310 and S9M_RS15500 and S9M_RS16725 and S9M_RS08900 and S9M_RS04975 and S9M_RS15455 and S9M_RS05065 and S9M_RS18480 and S9M_RS04995 and S9M_RS04285 and S9M_RS15460 and S9M_RS05000 and S9M_RS04970 and S9M_RS15425 and S9M_RS13600 and S9M_RS05035 and S9M_RS08730 and S9M_RS15630 and S9M_RS07945 and unknown gene and S9M_RS05030 and S9M_RS16720 and S9M_RS07590 and S9M_RS08545 and S9M_RS15300 and S9M_RS09520 and S9M_RS05245 and S9M_RS04940 and S9M_RS04265 and S9M_RS05045 and S9M_RS09515 and S9M_RS05095 and S9M_RS20195 and S9M_RS05055 and S9M_RS04275 and S9M_RS19715 and S9M_RS05010 and S9M_RS05025 and S9M_RS07595 and (S9M_RS06935 or S9M_RS17390 or S9M_RS16790 or S9M_RS20070) and S9M_RS17400 and S9M_RS19465 and S9M_RS10805 and S9M_RS08470 and S9M_RS04440 and S9M_RS07600 and S9M_RS09790 and S9M_RS05005 and S9M_RS05270 and (S9M_RS09125 or S9M_RS06705 or S9M_RS06925) and S9M_RS15755 and (S9M_RS16555 or S9M_RS14865) and S9M_RS08740 and S9M_RS13595 and S9M_RS05020.
- → RNA transcription in the cytosol. RNA transcription, encoded by S9M_RS19595 and S9M_RS05105 and S9M_RS11490 and S9M_RS11660 and S9M_RS20220 and S9M_RS20225 and S9M_RS09895 and unknown gene and S9M_RS09900 and S9M_RS04225 and S9M_RS13265 and S9M_RS10255 and unknown gene.
Boundary reactions, cytosol, leaves the system: 2-(Hydroxymethyl)phenol; 4-Hydroxy-benzyl alcohol; 5-deoxyribose; 5-Methylthio-D-ribose; glycolaldehyde; Hydroquinone; Sodium; teichuronic acid (GlcA + GalNac, 45 repeating unit).
Boundary reactions, cytosol, both ways: 4,5-dihydroxy-2,3-pentanedione; Produced biomass; Peptidoglycan polymer (n-1 subunits).
Boundary reactions, extracellular space, both ways: 1,5-Diaminopentane; 2-Oxobutanoate; L-dopa; 4-Aminobenzoate; 4-Amino-5-hydroxymethyl-2-methylpyrimidine; 5-Fluorouracil; 5-Methyltetrahydrofolate; 7-Aminoclonazepam; Acetate; Acetaldehyde; N-acetyl-D-glucosamine; (R)-Acetoin; Adenine; Adenosine; Adenosylcobalamin; L-alanine; L-alanyl-L-aspartate; L-alanyl-L-glutamine; L-alanyl-L-glutamate; L-alanylglycine; L-alanyl-L-histidine; L-alanyl-L-leucine; L-alanyl-L-threonine; Allantoin; 7-Amino Nitrozepam; L-arabinose; Arbutin; L-arginine; Arsenobetaine; L-asparagine; L-aspartate; Biotin; calcium(2+); Cob(I)alamin; Cob(II)alamin; Cadmium; cellobiose; L-cysteinylglycine; Chloramphenicol; Choline; Choline sulfate; Citrate; Chloride; Carbon dioxide; Co2+; L-Carnitine; cytosine; crotonobetaine; Cu2+; L-cysteine; Clonazepam; Gemcitabine; 2,2-Difluorodeoxyuridine; Dopamine; 2-deoxy-D-ribose; Ethanolamine; Ethanol; 5-Fluorocytosine; Fe2+; Fe3+; Ferrichrome; Folate; Formate; D-Fructose; D-Galactose; galactitol; D-Glucosamine; gamma-butyrobetaine; D-glucose; D-gluconate; L-glutamine; L-glutamate; Glycine; Glycyl-L-asparagine; Glycyl-L-aspartate; glycine betaine; Glycerol; Gly-Cys; Glycyl-L-glutamine; Glycyl-L-glutamate; Glycylleucine; Glycyl-L-methionine; Glycylphenylalanine; Glycylproline; Glycyl-L-tyrosine; Guanine; proton; Water; Hydrogen sulfide; Hg2+; L-histidine; Hypoxanthine; L-isoleucine; potassium; Kestose (2 fru, 1 glc inulin-type fructo-oligosaccharide); Kestopentaose (4 fru, 1 glc inulin-type fructo-oligosaccharide); Kestotetraose (3 fru, 1 glc inulin-type fructo-oligosaccharide); L-lactate; Lactulose; Lactose; L-leucine; L-lysine; L-malate; Maltose; Maltohexaose; maltotriose; D-Mannose; D-Methionine; L-methionine; L-methionyl-L-alanine; L-methionine-R-sulfoxide; L-Methionine Sulfoxide; magnesium; Mn2+; D-Mannitol; Menaquinone 7; Menaquinone 8; Sodium; Nicotinate; Nitrosochloramphenicol; Ammonium; NMN; Nitrite; Nitrate; Nitrazepam, Benzalin, Neozepam; O2; Ornithine; Lead; L-phenylalanine; Protoheme; hydrogenphosphate; (R)-Pantothenate; Diphosphate; L-proline; Putrescine; Pyridoxamine; Pyridoxal; Pyridoxine; Pyruvate; Ubiquinone-8; R406; R788 (Fostamatinib); D-ribose; Riboflavin; Salicin; D-glucitol; L-serine; sulfate; Spermidine; Succinate.
Boundary reactions, extracellular space, both ways: Sucrose; 5,6,7,8-Tetrahydrofolate; Thiamin; L-threonine; trimethylamine; Trimethylamine N-oxide; Trehalose; L-tryptophan; Tyramine; L-tyrosine; uracil; Urea; L-valine; Xanthine; Zinc.